Cholesterol metabolism in Acinetobacter pittii TG6411
Subsystem of AGORA2 Acinetobacter pittii TG6411, a genome-scale metabolic model of Acinetobacter pittii TG6411, version 2.01. It holds 5 reactions and 6 genes.

reaction | equation | compartment | EC | gene rule | PMID
DMATT: Dimethylallyltranstransferase | Dimethylallyl diphosphate + Isopentenyl diphosphate → Geranyl diphosphate + Diphosphate | cytosol | 2.5.1.1 | unknown genes and B801_RS0115855 and WP_000697981.1 | -
GRTT: Geranyltranstransferase | Geranyl diphosphate + Isopentenyl diphosphate → Farnesyl diphosphate + Diphosphate | cytosol | 2.5.1.10 | unknown genes and B801_RS0115855 and WP_000697981.1) or B801_RS0115855 | -
FT: Farnesyltranstransferase (Trans, Trans, Cis-Geranylgeranyl Diphosphate-Generating) | Farnesyl diphosphate + Isopentenyl diphosphate → Diphosphate + trans,trans,cis-Geranylgeranyl diphosphate | cytosol | 2.5.1.- | B801_RS0105100 | -
SQLE: Squalene epoxidase (nad[c]) | proton + Nicotinamide adenine dinucleotide - reduced + O2 + squalene → (S)-2,3-epoxysqualene + Water + Nicotinamide adenine dinucleotide | cytosol | - | WP_000208083.1 | -
SSQEPXS: (S)-2,3-epoxysqualene synthase | lanosterol → (S)-2,3-epoxysqualene | cytosol | 5.4.99.7 | WP_025466487.1 or B801_RS0100030 | -

Genes: B801_RS0115855, WP_000697981.1, B801_RS0105100, WP_000208083.1, WP_025466487.1, B801_RS0100030